Dyadobacter_sp_SG02 (AuReMe/HoloInteract): TCA cycle VI (Helicobacter)
Organism: Dyadobacter sp. SG02
4 reactions and 5 genes.

- acetyl-CoA + H2O + oxaloacetate => citrate + coenzyme A + H+ in the cytosol. citrate synthase, encoded by BMW93_RS18995.
- (S)-malate <=> fumarate + H2O in the cytosol. class II fumarate hydratase, encoded by BMW93_RS09445.
- a menaquinol + fumarate <=> a menaquinone + succinate in the cytosol. succinate dehydrogenase/fumarate reductase iron-sulfur subunit, encoded by (BMW93_RS12040) or (BMW93_RS12045).
- D-threo-isocitrate + NADP+ <=> 2-oxoglutarate + CO2 + NADPH in the cytosol. NADP-dependent isocitrate dehydrogenase, encoded by BMW93_RS33605.

Genes: BMW93_RS18995, BMW93_RS09445, BMW93_RS33605, BMW93_RS12040, BMW93_RS12045